One subsystem of 1950381.0 (lanl/friendlyNets), a genome-scale metabolic model of Bacteroidales bacterium UBA1180: 4 reactions and 2 genes.
The model file names no subsystems; reactions are grouped by the subsystem or pathway that their identifiers have in BiGG, VMH, KEGG or MetaCyc, so a group may be only a fragment of its pathway.

reaction | equation | compartment | EC | gene rule | PMID
rxn46365_c0 | [L-4-(L-arginin-2-N-yl)aspartate]3 + ATP + L-Aspartate <-> cyanophycin primer-L-aspartate + ADP + Phosphate + H+ | cytosol | 6.3.2.29 | MDA3822456.1 | -
rxn46344_c0 | ATP + L-Arginine + cyanophycin primer-L-aspartate <-> ADP + Phosphate + [L-4-(L-arginin-2-N-yl)aspartic acid]n | cytosol | 6.3.2.30 | MDA3822456.1 | -
CphA (ambiguous) | [L-4-(L-arginin-2-N-yl)aspartic acid]n + ATP + L-Aspartate <-> Cyanophycin-aspartate + ADP + Phosphate | cytosol | 6.3.2.29 | MDA3822456.1 | -
rxn42177_c0 | H2O + [L-4-(L-arginin-2-N-yl)aspartic acid]n <-> (2S)-2-{[(3S)-3-azaniumyl-3-carboxylatopropanoyl]amino}-5-{[azaniumyl(imino)methyl]amino}pentanoate | cytosol | 3.4.15.6 | MDA3822455.1 | -

Subsystem: cyanophycin metabolism